One subsystem of AGORA 1.03 Kytococcus sedentarius DSM 20547, a genome-scale metabolic model of Kytococcus sedentarius DSM 20547: 4 reactions and 2 genes.

reaction | equation | compartment | EC | gene rule | PMID
Myo-inositol-1-phosphate isomerase | 1D-myo-inositol 1-phosphate(2-) <-> D-Glucose 6-phosphate | cytosol | - | g.1725.peg.1819 | -
Myo-Inositol 1-Phosphatase | H2O + 1D-myo-inositol 1-phosphate(2-) -> myo-inositol + phosphate | cytosol | 3.1.3.25 | g.1725.peg.158 | -
Myo-Inositol 3-Phosphatase | H2O + 1D-myo-inositol 3-phosphate(2-) -> myo-inositol + phosphate | cytosol | 3.1.3.25 | g.1725.peg.158 | -
Myo-Inositol 4-Phosphatase | H2O + 1D-myo-inositol 4-phosphate(2-) -> myo-inositol + phosphate | cytosol | 3.1.3.25 | g.1725.peg.158 | -

Genes: g.1725.peg.1819, g.1725.peg.158

Subsystem: Inositol phosphate metabolism